Atrazine degradation in Lactiplantibacillus plantarum
Subsystem of Lactobacillus plantarum strain NCU116 (Tjmoutinho/Lactobacillus), a genome-scale metabolic model of Lactiplantibacillus plantarum. It holds 4 reactions and 3 genes.
The model file names no subsystems; reactions are grouped by the subsystem or pathway that their identifiers have in BiGG, VMH, KEGG or MetaCyc, so a group may be only a fragment of its pathway.

1. rxn04779 (rxn04779_c), EC 3.5.4.-
   H2O + H+ + Cyromazine <=> NH3 + N-Cyclopropylammeline  (cytosol)
   Genes: 1590_._269_._peg_._2421

2. rxn04780 (rxn04780_c), EC 3.5.4.-
   H2O + H+ + N-Cyclopropylammeline <=> NH3 + N-Cyclopropylammelide  (cytosol)
   Genes: 1590_._269_._peg_._2421

3. rxn04781 (rxn04781_c), EC 3.5.4.-
   H2O + H+ + N-Cyclopropylammelide <=> Cyanuric acid + Cyclopropylamine  (cytosol)
   Genes: 1590_._269_._peg_._2421

4. biuret amidohydrolase (rxn03849_c), EC 3.5.1.84
   H2O + Biuret <=> NH3 + Allophanate  (cytosol)
   Genes: 1590_._269_._peg_._1757 or 1590_._269_._peg_._2399

Genes: 1590_._269_._peg_._2421, 1590_._269_._peg_._1757, 1590_._269_._peg_._2399